AGORA2 Staphylococcus aureus subsp aureus CIG1096: Propanoate metabolism
Organism: Staphylococcus aureus subsp aureus CIG1096
5 reactions and 7 genes.

1. Acetoacetyl Coenzyme A:Acetate Coa-Transferase (AACOAT), EC 6.2.1.16
   Acetoacetate + ATP + Coenzyme A → Acetoacetyl-CoA + AMP + Diphosphate  (cytosol)
   Genes: (SACIG1096_RS08135 or SACIG1096_RS07880 or SACIG1096_RS09765) and unknown gene

2. 2-Oxobutanoate formate lyase (OBTFL), EC 2.3.1.54
   2-Oxobutanoate + Coenzyme A → Formate + Propanoyl-CoA  (cytosol)
   Genes: SACIG1096_RS08095

3. Phosphate acetyltransferase (PTA2), EC 2.3.1.8
   hydrogenphosphate + Propanoyl-CoA → Coenzyme A + Propanoyl phosphate  (cytosol)
   Genes: SACIG1096_RS09830

4. Propionate kinase (PPAKr), EC 2.7.2.1
   ADP + Propanoyl phosphate ⇌ ATP + Propionate  (cytosol)
   Genes: SACIG1096_RS15475

5. Acetate Coenzyme A Ligase (ADP-Forming) (ACCOAL), EC 6.2.1.13
   ATP + Coenzyme A + Propionate → ADP + hydrogenphosphate + Propanoyl-CoA  (cytosol)
   Genes: SACIG1096_RS15585 and unknown gene

Genes: SACIG1096_RS08135, SACIG1096_RS07880, SACIG1096_RS09765, SACIG1096_RS15585, SACIG1096_RS08095, SACIG1096_RS15475, SACIG1096_RS09830